One subsystem of E. coli iJR904 (bioasp/meneco-pp), a genome-scale metabolic model of an organism or community that the file does not name: 22 reactions.
The model file names no subsystems; reactions are grouped by the subsystem or pathway that their identifiers have in BiGG, VMH, KEGG or MetaCyc, so a group may be only a fragment of its pathway.

1. 3-deoxy-D-arabino-heptulosonate 7-phosphate synthetase, EC 2.5.1.54
   D-Erythrose 4-phosphate + H2O + Phosphoenolpyruvate → Phosphate + 2-Dehydro-3-deoxy-D-arabino-heptonate 7-phosphate  (cytosol)

2. 3-dehydroquinate synthase, EC 4.2.3.4
   2-Dehydro-3-deoxy-D-arabino-heptonate 7-phosphate → Phosphate + 3-Dehydroquinate  (cytosol)

3. 3-dehydroquinate dehydratase, irreversible, EC 4.2.1.10
   3-Dehydroquinate → H2O + 3-Dehydroshikimate  (cytosol)

4. Shikimate dehydrogenase, EC 1.1.1.25, 1.1.1.282
   3-Dehydroshikimate + H+ + Nicotinamide adenine dinucleotide phosphate - reduced ⇌ Shikimate + Nicotinamide adenine dinucleotide phosphate  (cytosol)

5. Shikimate kinase, EC 2.7.1.71
   ATP C10H12N5O13P3 + Shikimate → ADP C10H12N5O10P2 + H+ + Shikimate 5-phosphate  (cytosol)

6. 3-phosphoshikimate 1-carboxyvinyltransferase, EC 2.5.1.19
   Phosphoenolpyruvate + Shikimate 5-phosphate ⇌ Phosphate + 5-O-(1-Carboxyvinyl)-3-phosphoshikimate  (cytosol)

7. Chorismate synthase, EC 4.2.3.5
   5-O-(1-Carboxyvinyl)-3-phosphoshikimate → Phosphate + Chorismate  (cytosol)

8. Anthranilate synthase, EC 4.1.3.27
   Chorismate + gln-L → Pyruvate + H+ + glu-L + Anthranilate  (cytosol)

9. Acetyl-CoA:anthranilate acetyltransferase
   Acetyl-CoA + Anthranilate → N-Acetylanthranilate + Coenzyme A  (cytosol)

10. Anthranilate phosphoribosyltransferase, EC 2.4.2.18
   Anthranilate + 5-Phospho-alpha-D-ribose 1-diphosphate → N-(5-Phospho-D-ribosyl)anthranilate + Diphosphate  (cytosol)

11. Phosphoribosylanthranilate isomerase (irreversible), EC 5.3.1.24
   N-(5-Phospho-D-ribosyl)anthranilate → 1-(2-Carboxyphenylamino)-1-deoxy-D-ribulose 5-phosphate  (cytosol)

12. Indole-3-glycerol-phosphate synthase, EC 4.1.1.48
   1-(2-Carboxyphenylamino)-1-deoxy-D-ribulose 5-phosphate + H+ → CO2 + C'-(3-Indolyl)-glycerol 3-phosphate + H2O  (cytosol)

13. Tryptophan synthase (indoleglycerol phosphate), EC 4.2.1.20
   C'-(3-Indolyl)-glycerol 3-phosphate + ser-L → trp-L + H2O + Glyceraldehyde 3-phosphate  (cytosol)

14. Tryptophanase (L-tryptophan), EC 4.1.99.1
   H2O + trp-L ⇌ Pyruvate + Indole + Ammonium  (cytosol)

15. Tryptophan synthase (indole), EC 4.2.1.122, 4.2.1.20
   Indole + ser-L → trp-L + H2O  (cytosol)

16. Tryptophan synthase (indoleglycerol phosphate), EC 4.1.2.8, 4.2.1.20
   C'-(3-Indolyl)-glycerol 3-phosphate → Indole + Glyceraldehyde 3-phosphate  (cytosol)

17. Phenylalanine transaminase, EC 2.6.1.1, 2.6.1.5, 2.6.1.57
   2-Oxoglutarate + phe-L ⇌ glu-L + Phenylpyruvate  (cytosol)

18. Tyrosine transaminase, EC 2.6.1.1, 2.6.1.5, 2.6.1.57
   2-Oxoglutarate + tyr-L ⇌ glu-L + 3-(4-Hydroxyphenyl)pyruvate  (cytosol)

19. Chorismate mutase, EC 5.4.99.5
   Chorismate → Prephenate  (cytosol)

20. Prephenate dehydrogenase, EC 1.3.1.12
   Nicotinamide adenine dinucleotide + Prephenate → CO2 + Nicotinamide adenine dinucleotide - reduced + 3-(4-Hydroxyphenyl)pyruvate  (cytosol)

21. Prephenate dehydratase, EC 4.2.1.51, 4.2.1.91
   H+ + Prephenate → CO2 + Phenylpyruvate + H2O  (cytosol)

22. Phospho-L-tyrosine phosphatase (periplasmic)
   H2O + Phosphotyrosine → tyr-L + Phosphate  (periplasm)

Subsystem: Tyrosine, Tryptophan, and Phenylalanine Metabolism